One subsystem of 28131.19 (emmamglass/ProbioticsAndWomensHealth), a genome-scale metabolic model of Prevotella intermedia: 5 reactions and 2 genes.
The model file names no subsystems; reactions are grouped by the subsystem or pathway that their identifiers have in BiGG, VMH, KEGG or MetaCyc, so a group may be only a fragment of its pathway.
Gene identifiers with a prefix, such as thc:TCCBUS3UF1_17280, appear to be sequence matches in KEGG and can belong to other species.

- trans-4-Carboxymethylenebut-2-en-4-olide + H2O ⇌ Maleylacetate + H+ in the cytosol. 4-carboxymethylenebut-2-en-4-olide lactonohydrolase (EC 3.1.1.45), encoded by thc:TCCBUS3UF1_17280 or llu:AKJ09_01258.
- 4-Carboxymethylenebut-2-en-4-olide + H2O ⇌ H+ + Maleylacetate in the cytosol. 4-Carboxymethylenebut-2-en-4-olide lactonohydrolase (EC 3.1.1.45), encoded by thc:TCCBUS3UF1_17280 or llu:AKJ09_01258.
- 2,5-Dichloro-carboxymethylenebut-2-en-4-olide + H2O → 2,5-Dichloro-4-oxohex-2-enedioate + H+ in the cytosol. 4-carboxymethylenebut-2-en-4-olide lactonohydrolase (EC 3.1.1.45), encoded by thc:TCCBUS3UF1_17280 or llu:AKJ09_01258.
- 2,3,5-Trichlorodienelactone + H2O → 2,3,5-Trichloromaleylacetate + H+ in the cytosol. 2,3,5-trichlorodienelactone lactonohydrolase (EC 3.1.1.45), encoded by thc:TCCBUS3UF1_17280 or llu:AKJ09_01258.
- Protoanemonin + H2O ⇌ cis-Acetylacrylate + H+ in the cytosol. Protoanemonin lactonohydrolase (EC 3.1.1.45), encoded by thc:TCCBUS3UF1_17280 or llu:AKJ09_01258.

Subsystem: Chlorocyclohexane and chlorobenzene degradation